Bifidobacterium shunt in an organism or community that the file does not name
Subsystem of TRUNC_050 (petemeng/metagenomics-best-practices), a genome-scale metabolic model of an organism or community that the file does not name. It holds 21 reactions and 5 genes.

1. 2-phospho-D-glycerate hydro-lyase (phosphoenolpyruvate-forming) (rxn00459_c0), EC 4.2.1.11
   2-Phospho-D-glycerate <=> H2O + Phosphoenolpyruvate  (cytosol)
   Genes: TRUNC_050__k141_16170_6

2. ATP:pyruvate 2-O-phosphotransferase (rxn00148_c0), EC 2.7.1.40
   H+ + ADP + Phosphoenolpyruvate => Pyruvate + ATP  (cytosol)
   Genes: TRUNC_050__k141_55353_15

3. GTP:pyruvate 2-O-phosphotransferase (rxn00304_c0), EC 2.7.1.40
   H+ + Phosphoenolpyruvate + GDP => Pyruvate + GTP  (cytosol)
   Genes: TRUNC_050__k141_55353_15

4. CTP:pyruvate 2-O-phosphotransferase (rxn00411_c0), EC 2.7.1.40
   H+ + Phosphoenolpyruvate + CDP => Pyruvate + CTP  (cytosol)
   Genes: TRUNC_050__k141_55353_15

5. UTP:pyruvate 2-O-phosphotransferase (rxn00460_c0), EC 2.7.1.40
   H+ + UDP + Phosphoenolpyruvate => Pyruvate + UTP  (cytosol)
   Genes: TRUNC_050__k141_55353_15

6. ITP:pyruvate 2-O-phosphotransferase (rxn00517_c0), EC 2.7.1.40
   H+ + Phosphoenolpyruvate + IDP => Pyruvate + ITP  (cytosol)
   Genes: TRUNC_050__k141_55353_15

7. dATP:pyruvate 2-O-phosphotransferase (rxn00840_c0), EC 2.7.1.40
   H+ + Phosphoenolpyruvate + dADP => Pyruvate + dATP  (cytosol)
   Genes: TRUNC_050__k141_55353_15

8. dGTP:pyruvate 2-O-phosphotransferase (rxn01354_c0), EC 2.7.1.40
   H+ + Phosphoenolpyruvate + dGDP => Pyruvate + dGTP  (cytosol)
   Genes: TRUNC_050__k141_55353_15

9. NTP:pyruvate O2-phosphotransferase (rxn01667_c0), EC 2.7.1.40
   H+ + Phosphoenolpyruvate + NDP => Pyruvate + NTP  (cytosol)
   Genes: TRUNC_050__k141_55353_15

10. ATP:3-phospho-D-glycerate 1-phosphotransferase (rxn01100_c0), EC 2.7.2.3
   ATP + 3-Phosphoglycerate <=> ADP + 1,3-Bisphospho-D-glycerate  (cytosol)
   Genes: TRUNC_050__k141_55353_14

11. D-Glyceraldehyde-3-phosphate:NAD+ oxidoreductase(phosphorylating) (rxn00781_c0), EC 1.2.1.12
   Phosphate + NAD + Glyceraldehyde3-phosphate <=> H+ + NADH + 1,3-Bisphospho-D-glycerate  (cytosol)
   Genes: TRUNC_050__k141_55353_13

12. 3-Phospho-D-erythronate hydro-lyase (rxn02936_c0), EC 4.2.1.11
   3-Phospho-D-erythronate <=> H2O + Phosphoenol-4-deoxy-3-tetrulosonate  (cytosol)
   Genes: TRUNC_050__k141_16170_6

13. D-Fructose 6-phosphate:D-glyceraldehyde-3-phosphate glycolaldehyde transferase (rxn00785_c0), EC 2.2.1.1
   D-fructose-6-phosphate + Glyceraldehyde3-phosphate <=> D-Xylulose5-phosphate + D-Erythrose4-phosphate  (cytosol)
   Genes: TRUNC_050__k141_55353_12

14. Sedoheptulose-7-phosphate:D-glyceraldehyde-3-phosphate glycolaldehyde transferase (rxn01200_c0), EC 2.2.1.1
   Glyceraldehyde3-phosphate + Sedoheptulose7-phosphate <=> ribose-5-phosphate + D-Xylulose5-phosphate  (cytosol)
   Genes: TRUNC_050__k141_55353_12

15. sedoheptulose-7-phosphate:D-glyceraldehyde-3-phosphate glycolaldehydetransferase (rxn04443_c0), EC 2.2.1.1
   ribose-5-phosphate + Aminofructose 6-phosphate <=> Sedoheptulose7-phosphate + Iminoerythrose 4-phosphate  (cytosol)
   Genes: TRUNC_050__k141_55353_12

16. D-Sedoheptulose-7-phosphate:thiamin diphosphate glycolaldehydetransferase (rxn04678_c0), EC 2.2.1.1
   TPP + Sedoheptulose7-phosphate <=> ribose-5-phosphate + 2-(1,2-Dihydroxyethyl)-TPP  (cytosol)
   Genes: TRUNC_050__k141_55353_12

17. D-xylulose-5-phosphate:thiamin diphosphate glycolaldehydetransferase (rxn04676_c0), EC 2.2.1.1
   TPP + D-Xylulose5-phosphate <=> Glyceraldehyde3-phosphate + 2-(1,2-Dihydroxyethyl)-TPP  (cytosol)
   Genes: TRUNC_050__k141_55353_12

18. Sedoheptulose-7-phosphate:D-glyceraldehyde-3-phosphate glycolaldehyde transferase (rxn15228_c0), EC 2.2.1.1
   Glyceraldehyde3-phosphate + Sedoheptulose7-phosphate <=> D-Xylulose5-phosphate + alpha-D-Ribose 5-phosphate  (cytosol)
   Genes: TRUNC_050__k141_55353_12

19. beta-D-Fructose 6-phosphate:D-glyceraldehyde-3-phosphate glycolaldehyde transferase (rxn15271_c0), EC 2.2.1.1
   Glyceraldehyde3-phosphate + 6-O-phosphonato-beta-D-fructofuranose <=> D-Xylulose5-phosphate + D-Erythrose4-phosphate  (cytosol)
   Genes: TRUNC_050__k141_55353_12

20. sedoheptulose-7-phosphate:D-glyceraldehyde-3-phosphate glycolaldehydetransferase (rxn15630_c0), EC 2.2.1.1
   Aminofructose 6-phosphate + alpha-D-Ribose 5-phosphate <=> Sedoheptulose7-phosphate + Iminoerythrose 4-phosphate  (cytosol)
   Genes: TRUNC_050__k141_55353_12

21. D-Sedoheptulose-7-phosphate:thiamin diphosphate glycolaldehydetransferase (rxn15640_c0), EC 2.2.1.1
   TPP + Sedoheptulose7-phosphate <=> 2-(1,2-Dihydroxyethyl)-TPP + alpha-D-Ribose 5-phosphate  (cytosol)
   Genes: TRUNC_050__k141_55353_12

Genes: TRUNC_050__k141_55353_15, TRUNC_050__k141_16170_6, TRUNC_050__k141_55353_13, TRUNC_050__k141_55353_12, TRUNC_050__k141_55353_14